# Metabolic pathways - Beutenbergia cavernae (part 7 of 7)
KEGG pathway bcv01100
Organism: Beutenbergia cavernae (Prokaryotes > Bacteria > Actinomycetota > Beutenbergia)
Projected from a reference pathway through KEGG orthologs, so not all of it need apply to this organism.

Further reactions:
* 5-Dehydro-4-deoxy-D-glucuronate <=> (4S)-4,6-Dihydroxy-2,5-dioxohexanoate (R04383, EC 5.3.1.17). Catalysed by 4-deoxy-L-threo-5-hexosulose-uronate ketol-isomerase: Bcav_0643.
* CDP-diacylglycerol <=> Phosphatidylglycerophosphate. CDP-diacylglycerol + sn-Glycerol 3-phosphate <=> CMP + Phosphatidylglycerophosphate (R01801, EC 2.7.8.5). Catalysed by CDP-diacylglycerol---glycerol-3-phosphate 3-phosphatidyltransferase: Bcav_1981, Bcav_2457.
* CDP-diacylglycerol + Phosphatidylglycerol <=> Cardiolipin. Phosphatidylglycerol + CDP-diacylglycerol <=> Cardiolipin + CMP (R02030, EC 2.7.8.41). Catalysed by cardiolipin synthase (CMP-forming): Bcav_2106, Bcav_2296.
* D-Glucose 6-phosphate <=> D-Glucose. ATP + D-Glucose <=> ADP + D-Glucose 6-phosphate (R00299, EC 2.7.1.2). Catalysed by glucokinase: Bcav_0438, Bcav_1902, Bcav_3538, Bcav_3770.
* D-Glucose 6-phosphate <=> D-Fructose 6-phosphate (R00771, EC 5.3.1.9). Catalysed by glucose-6-phosphate isomerase: Bcav_0292.
* D-Glucose 6-phosphate <=> 1D-myo-Inositol 3-phosphate (R07324, EC 5.5.1.4). Catalysed by myo-inositol-1-phosphate synthase: Bcav_4201.
* Lactosylceramide <=> Glucosylceramide. Lactosylceramide + H2O <=> Glucosylceramide + D-Galactose (R03355, EC 3.2.1.23). Catalysed by beta-galactosidase: Bcav_3379.
* Lactosylceramide sulfate <=> Gangliotriaosylceramide-II3 sulfate. Gangliotriaosylceramide-II3 sulfate + H2O <=> Lactosylceramide sulfate + N-Acetyl-D-galactosamine (R12963, EC 3.2.1.52). Catalysed by hexosaminidase: Bcav_0947, Bcav_1293, Bcav_3043.
* Lactosylceramide <=> Lactosylceramide sulfate. Lactosylceramide sulfate + H2O <=> Lactosylceramide + Sulfate (R12961, EC 3.1.6.8). Catalysed by arylsulfatase A: Bcav_3980.
* Glutathione <=> Cys-Gly. Glutathione + H2O <=> Cys-Gly + L-Glutamate (R00494, EC 3.4.19.13). Catalysed by gamma-glutamyltranspeptidase / glutathione hydrolase: Bcav_0464.
* Cys-Gly <=> Glycine + L-Cysteine. Cys-Gly + H2O <=> L-Cysteine + Glycine (R00899, EC 3.4.11.1, 3.4.11.2). Catalysed by leucyl aminopeptidase: Bcav_1874, Bcav_2612, Bcav_2924; aminopeptidase N: Bcav_2630.
* Glutathione <=> (5-L-Glutamyl)-L-amino acid. Glutathione + L-Amino acid <=> Cys-Gly + (5-L-Glutamyl)-L-amino acid (R01262, EC 2.3.2.2). Catalysed by gamma-glutamyltranspeptidase / glutathione hydrolase: Bcav_0464.
* R-S-Glutathione <=> R-S-Cysteinylglycine. R-S-Glutathione + H2O <=> R-S-Cysteinylglycine + L-Glutamate (R03916, EC 2.3.2.2). Catalysed by gamma-glutamyltranspeptidase / glutathione hydrolase: Bcav_0464.
* R-S-Cysteinylglycine <=> S-Substituted L-cysteine. R-S-Cysteinylglycine + H2O <=> S-Substituted L-cysteine + Glycine (R04951, EC 3.4.11.1, 3.4.11.2). Catalysed by leucyl aminopeptidase: Bcav_1874, Bcav_2612, Bcav_2924; aminopeptidase N: Bcav_2630.
* L-Fucose <=> L-Fucono-1,5-lactone. L-Fucose + NAD+ <=> L-Fucono-1,5-lactone + NADH + H+ (R08926, EC 1.1.1.122). Catalysed by D-threo-aldose 1-dehydrogenase: Bcav_4072.
* L-Fucono-1,5-lactone <=> L-Fuconate. L-Fucono-1,5-lactone + H2O <=> L-Fuconate (R10689, EC 3.1.1.120). Catalysed by L-fucono-1,5-lactonase: Bcav_3372.
* Peptide <=> L-Proline. Peptide + H2O <=> L-Proline + Peptide (R00135, EC 3.4.11.5). Catalysed by proline iminopeptidase: Bcav_0586.
* 4-Hydroxy-2-oxoglutarate <=> Glyoxylate. 4-Hydroxy-2-oxoglutarate <=> Pyruvate + Glyoxylate (R00470, EC 4.1.3.42). Catalysed by 2-dehydro-3-deoxyphosphogluconate aldolase / (4S)-4-hydroxy-2-oxoglutarate aldolase: Bcav_1627.
* ITP <=> IMP. ITP + H2O <=> IMP + Diphosphate (R00720, EC 3.6.1.66). Catalysed by XTP/dITP diphosphohydrolase: Bcav_2733.
* ITP <=> IDP. ATP + IDP <=> ADP + ITP (R00722, EC 2.7.4.6). Catalysed by nucleoside-diphosphate kinase: Bcav_2558.
* Ethanol <=> Acetaldehyde. Ethanol + NAD+ <=> Acetaldehyde + NADH + H+ (R00754, EC 1.1.1.1). Catalysed by alcohol dehydrogenase: Bcav_3663.
* D-Sorbitol <=> D-Fructose. D-Sorbitol + NAD+ <=> D-Fructose + NADH + H+ (R00875, EC 1.1.1.14). Catalysed by L-iditol 2-dehydrogenase: Bcav_3271, Bcav_4187.
* Dolichyl phosphate D-mannose <=> GDP-mannose + Dolichyl phosphate. GDP-mannose + Dolichyl phosphate <=> GDP + Dolichyl phosphate D-mannose (R01009, EC 2.4.1.83). Catalysed by dolichol-phosphate mannosyltransferase: Bcav_1007, Bcav_2065.
* D-Ribose <=> D-Ribose 5-phosphate. ATP + D-Ribose <=> ADP + D-Ribose 5-phosphate (R01051, EC 2.7.1.15). Catalysed by ribokinase: Bcav_0279, Bcav_1705.
* O-Acetyl-L-homoserine <=> L-Homocysteine. O-Acetyl-L-homoserine + Hydrogen sulfide <=> L-Homocysteine + Acetate (R01287, EC 2.5.1.49). Catalysed by O-acetylhomoserine (thiol)-lyase: Bcav_0692, Bcav_3437.
* 5-Methylcytosine <=> Thymine. 5-Methylcytosine + H2O <=> Thymine + Ammonia (R01411, EC 3.5.4.1). Catalysed by cytosine/creatinine deaminase: Bcav_1683.
* 1,4-beta-D-Xylan <=> D-Xylose. D-Xylose + 1,4-beta-D-Xylan <=> 1,4-beta-D-Xylan + H2O (R01433, EC 3.2.1.37). Catalysed by xylan 1,4-beta-xylosidase: Bcav_1539.
* 2-Dehydro-3-deoxy-D-xylonate <=> 2,5-Dioxopentanoate. 2-Dehydro-3-deoxy-D-xylonate <=> 2,5-Dioxopentanoate + H2O (R09186, EC 4.2.1.141). Catalysed by 2-dehydro-3-deoxy-D-arabinonate dehydratase: Bcav_0314.
* D-Xylose <=> D-Xylulose (R01432, EC 5.3.1.5). Catalysed by xylose isomerase: Bcav_3307.
* D-Xylose <=> Xylitol. Xylitol + Oxygen <=> D-Xylose + Hydrogen peroxide (R07152, EC 1.1.3.41). Catalysed by alditol oxidase: Bcav_2879.
* Deoxycytidine <=> dCMP. dCMP + H2O <=> Deoxycytidine + Orthophosphate (R01664, EC 3.1.3.5, 3.1.3.-). Catalysed by 5'-nucleotidase: Bcav_0364, Bcav_1461; 5'-nucleotidase: Bcav_3643; 5'/3'-nucleotidase: Bcav_3494; pyrimidine 5'-nucleotidase: Bcav_0889.
* Pyridoxal <=> Pyridoxine. Pyridoxine + NADP+ <=> Pyridoxal + NADPH + H+ (R01708, EC 1.1.1.65). Catalysed by pyridoxine 4-dehydrogenase: Bcav_0425.
* Pyridoxal <=> Pyridoxamine. Pyridoxamine + H2O + Oxygen <=> Pyridoxal + Ammonia + Hydrogen peroxide (R01710, EC 1.4.3.5). Catalysed by pyridoxamine 5'-phosphate oxidase: Bcav_0497, Bcav_3790.
* Pyridoxal <=> Pyridoxine. Pyridoxine + Oxygen <=> Pyridoxal + Hydrogen peroxide (R01711, EC 1.4.3.5). Catalysed by pyridoxamine 5'-phosphate oxidase: Bcav_0497, Bcav_3790.
* (R)-S-Lactoylglutathione <=> (R)-Lactate. (R)-S-Lactoylglutathione + H2O <=> Glutathione + (R)-Lactate (R01736, EC 3.1.2.6). Catalysed by hydroxyacylglutathione hydrolase: Bcav_1844, Bcav_4192.
* O-Acetyl-L-homoserine <=> L-Homoserine. Acetyl-CoA + L-Homoserine <=> CoA + O-Acetyl-L-homoserine (R01776, EC 2.3.1.31). Catalysed by homoserine O-acetyltransferase/O-succinyltransferase: Bcav_0691.
* O-Acetyl-L-homoserine <=> L-Homocysteine. O-Acetyl-L-homoserine + Thiosulfate + Thioredoxin + H+ <=> L-Homocysteine + Sulfite + Thioredoxin disulfide + Acetate (R02026). Catalysed by cystathionine gamma-synthase: Bcav_1055, Bcav_1594; O-acetylhomoserine (thiol)-lyase: Bcav_0692, Bcav_3437.
* Imidazole-4-acetaldehyde <=> Imidazole-4-acetate. Imidazole-4-acetaldehyde + NAD+ + H2O <=> Imidazole-4-acetate + NADH + H+ (R04065, EC 1.2.1.3). Catalysed by aldehyde dehydrogenase (NAD+): Bcav_0209.
* Nicotinamide-beta-riboside <=> Nicotinamide. Nicotinamide-beta-riboside + Orthophosphate <=> Nicotinamide + alpha-D-Ribose 1-phosphate (R02294, EC 2.4.2.1). Catalysed by purine-nucleoside phosphorylase: Bcav_2933.
* Nicotinamide-beta-riboside <=> Nicotinamide D-ribonucleotide. Nicotinamide D-ribonucleotide + H2O <=> Nicotinamide-beta-riboside + Orthophosphate (R02323, EC 3.1.3.5). Catalysed by 5'-nucleotidase: Bcav_0364, Bcav_1461; 5'-nucleotidase: Bcav_3643; 5'/3'-nucleotidase: Bcav_3494.
* Nicotinamide D-ribonucleotide <=> NAD+. NAD+ + H2O <=> AMP + Nicotinamide D-ribonucleotide (R00103, EC 3.6.1.22). Catalysed by NAD+ diphosphatase: Bcav_2899.
* Nicotinamide D-ribonucleotide <=> NAD+. ATP + Nicotinamide D-ribonucleotide <=> Diphosphate + NAD+ (R00137, EC 2.7.7.18). Catalysed by nicotinate-nucleotide adenylyltransferase: Bcav_1634.
* Nicotinamide D-ribonucleotide <=> Nicotinate D-ribonucleotide. Nicotinamide D-ribonucleotide + H2O <=> Nicotinate D-ribonucleotide + Ammonia (R02322, EC 3.5.1.42). Catalysed by nicotinamide-nucleotide amidase: Bcav_2456.
* L-Rhamnose <=> L-Rhamnulose (R02437, EC 5.3.1.14). Catalysed by L-rhamnose isomerase / sugar isomerase: Bcav_3624.
* L-Rhamnulose <=> L-Rhamnulose 1-phosphate. ATP + L-Rhamnulose <=> ADP + L-Rhamnulose 1-phosphate (R03014, EC 2.7.1.5). Catalysed by rhamnulokinase: Bcav_3626.
* L-Rhamnonate <=> 2-Dehydro-3-deoxy-L-rhamnonate. L-Rhamnonate <=> 2-Dehydro-3-deoxy-L-rhamnonate + H2O (R03774, EC 4.2.1.90). Catalysed by L-rhamnonate dehydratase: Bcav_1685.
* 2-Dehydro-3-deoxy-L-rhamnonate <=> 2,4-Diketo-3-deoxy-L-fuconate. 2-Dehydro-3-deoxy-L-rhamnonate + NAD+ <=> 2,4-Diketo-3-deoxy-L-fuconate + NADH + H+ (R11339, EC 1.1.1.401). Catalysed by 2-dehydro-3-deoxy-L-rhamnonate dehydrogenase (NAD+): Bcav_0122, Bcav_2984.
* 2,4-Diketo-3-deoxy-L-fuconate <=> (S)-Lactate. 2,4-Diketo-3-deoxy-L-fuconate + H2O <=> (S)-Lactate + Pyruvate (R10691, EC 3.7.1.26). Catalysed by 2,4-didehydro-3-deoxy-L-rhamnonate hydrolase: Bcav_1479, Bcav_4074.
* Deoxycytidine <=> Deoxyuridine. Deoxycytidine + H2O <=> Deoxyuridine + Ammonia (R02485, EC 3.5.4.5). Catalysed by cytidine deaminase: Bcav_2943.
* Deoxyuridine <=> dUMP. ATP + Deoxyuridine <=> ADP + dUMP (R02099, EC 2.7.1.21). Catalysed by thymidine kinase: Bcav_1932.
* Deoxyuridine <=> dUMP. dUMP + H2O <=> Deoxyuridine + Orthophosphate (R02102, EC 3.1.3.5, 3.1.3.-). Catalysed by 5'-nucleotidase: Bcav_0364, Bcav_1461; 5'-nucleotidase: Bcav_3643; 5'/3'-nucleotidase: Bcav_3494; pyrimidine 5'-nucleotidase: Bcav_0889.
* Deoxyuridine <=> Uracil. Deoxyuridine + Orthophosphate <=> Uracil + 2-Deoxy-D-ribose 1-phosphate (R02484, EC 2.4.2.4, 2.4.2.1). Catalysed by thymidine phosphorylase: Bcav_2940; purine-nucleoside phosphorylase: Bcav_2933.
* 2-Keto-D-gluconic acid <=> 6-Phospho-2-dehydro-D-gluconate. ATP + 2-Keto-D-gluconic acid <=> ADP + 6-Phospho-2-dehydro-D-gluconate (R02658, EC 2.7.1.13). Catalysed by dehydrogluconokinase: Bcav_1626.
* beta-D-Fructose 6-phosphate <=> alpha-D-Glucose 6-phosphate. alpha-D-Glucose 6-phosphate <=> beta-D-Fructose 6-phosphate (R02740, EC 5.3.1.9). Catalysed by glucose-6-phosphate isomerase: Bcav_0292.
* 2-Deoxy-D-ribose 5-phosphate <=> D-Glyceraldehyde 3-phosphate. 2-Deoxy-D-ribose 5-phosphate <=> D-Glyceraldehyde 3-phosphate + Acetaldehyde (R01066, EC 4.1.2.4). Catalysed by deoxyribose-phosphate aldolase: Bcav_0208.
* 2-Deoxy-D-ribose 5-phosphate <=> Deoxyribose. 2-Deoxy-D-ribose 5-phosphate + ADP <=> Deoxyribose + ATP (R02750, EC 2.7.1.15). Catalysed by ribokinase: Bcav_0279, Bcav_1705.
* 3-Oxoacyl-[acyl-carrier protein] <=> (3R)-3-Hydroxyacyl-[acyl-carrier protein]. (3R)-3-Hydroxyacyl-[acyl-carrier protein] + NADP+ <=> 3-Oxoacyl-[acyl-carrier protein] + NADPH + H+ (R02767, EC 1.1.1.100). Catalysed by 3-oxoacyl-[acyl-carrier protein] reductase: Bcav_2376, Bcav_3586, Bcav_4193.
* UDP-N-acetylmuramoyl-L-alanine <=> UDP-N-acetylmuramoyl-L-alanyl-D-glutamate. ATP + UDP-N-acetylmuramoyl-L-alanine + D-Glutamate <=> ADP + Orthophosphate + UDP-N-acetylmuramoyl-L-alanyl-D-glutamate (R02783, EC 6.3.2.9). Catalysed by UDP-N-acetylmuramoylalanine--D-glutamate ligase: Bcav_2412.
* UDP-N-acetylmuramoyl-L-alanyl-gamma-D-glutamyl-L-lysine <=> UDPMurNAc(oyl-L-Ala-D-gamma-Glu-L-Lys-D-Ala-D-Ala). ATP + UDP-N-acetylmuramoyl-L-alanyl-gamma-D-glutamyl-L-lysine + D-Alanyl-D-alanine <=> ADP + Orthophosphate + UDPMurNAc(oyl-L-Ala-D-gamma-Glu-L-Lys-D-Ala-D-Ala) (R04573, EC 6.3.2.10). Catalysed by UDP-N-acetylmuramoyl-tripeptide--D-alanyl-D-alanine ligase: Bcav_2414.
* UDPMurNAc(oyl-L-Ala-D-gamma-Glu-L-Lys-D-Ala-D-Ala) <=> MurAc(oyl-L-Ala-D-gamma-Glu-L-Lys-D-Ala-D-Ala)-diphospho-undecaprenol. UDPMurNAc(oyl-L-Ala-D-gamma-Glu-L-Lys-D-Ala-D-Ala) + di-trans,poly-cis-Undecaprenyl phosphate <=> UMP + MurAc(oyl-L-Ala-D-gamma-Glu-L-Lys-D-Ala-D-Ala)-diphospho-undecaprenol (R05629, EC 2.7.8.13). Catalysed by phospho-N-acetylmuramoyl-pentapeptide-transferase: Bcav_2413.
* MurAc(oyl-L-Ala-D-gamma-Glu-L-Lys-D-Ala-D-Ala)-diphospho-undecaprenol <=> Undecaprenyl-diphospho-N-acetylmuramoyl-(N-acetylglucosamine)-L-alanyl-gamma-D-glutamyl-L-lysyl-D-alanyl-D-alanine. MurAc(oyl-L-Ala-D-gamma-Glu-L-Lys-D-Ala-D-Ala)-diphospho-undecaprenol + UDP-N-acetyl-alpha-D-glucosamine <=> Undecaprenyl-diphospho-N-acetylmuramoyl-(N-acetylglucosamine)-L-alanyl-gamma-D-glutamyl-L-lysyl-D-alanyl-D-alanine + UDP (R05662, EC 2.4.1.227). Catalysed by UDP-N-acetylglucosamine--N-acetylmuramyl-(pentapeptide) pyrophosphoryl-undecaprenol N-acetylglucosamine transferase: Bcav_2410.
* XTP <=> Xanthosine 5'-phosphate. XTP + H2O <=> Xanthosine 5'-phosphate + Diphosphate (R02720, EC 3.6.1.66). Catalysed by XTP/dITP diphosphohydrolase: Bcav_2733.
* Pantetheine <=> Pantetheine 4'-phosphate. ATP + Pantetheine <=> ADP + Pantetheine 4'-phosphate (R02971, EC 2.7.1.33). Catalysed by type I pantothenate kinase: Bcav_3100.
* 3-Mercaptolactate <=> Mercaptopyruvate. 3-Mercaptolactate + NAD+ <=> Mercaptopyruvate + NADH + H+ (R03104, EC 1.1.1.27). Catalysed by L-lactate dehydrogenase: Bcav_2434.
* UDP-N-acetylmuramoyl-L-alanine <=> UDP-N-acetylmuramate. ATP + UDP-N-acetylmuramate + L-Alanine <=> ADP + Orthophosphate + UDP-N-acetylmuramoyl-L-alanine (R03193, EC 6.3.2.8). Catalysed by UDP-N-acetylmuramate--alanine ligase: Bcav_2409.
* O-Acetyl-L-homoserine <=> L-Cystathionine. O-Acetyl-L-homoserine + L-Cysteine <=> L-Cystathionine + Acetate (R03217, EC 2.5.1.48). Catalysed by cystathionine gamma-synthase: Bcav_1055, Bcav_1594.
* 4-Trimethylammoniobutanal <=> 4-Trimethylammoniobutanoate. 4-Trimethylammoniobutanal + NAD+ + H2O <=> 4-Trimethylammoniobutanoate + NADH + H+ (R03283, EC 1.2.1.3). Catalysed by aldehyde dehydrogenase (NAD+): Bcav_0209.
* 3-Hydroxyphenylacetate <=> 3,4-Dihydroxyphenylacetate. 3-Hydroxyphenylacetate + Oxygen + NADH + H+ <=> 3,4-Dihydroxyphenylacetate + NAD+ + H2O (R03299, EC 1.14.14.9). Catalysed by 4-hydroxyphenylacetate 3-monooxygenase: Bcav_0870.
* 2-Carboxy-2,5-dihydro-5-oxofuran-2-acetate <=> 2-Oxo-2,3-dihydrofuran-5-acetate. 2-Carboxy-2,5-dihydro-5-oxofuran-2-acetate <=> 2-Oxo-2,3-dihydrofuran-5-acetate + CO2 (R03470, EC 4.1.1.44). Catalysed by 4-carboxymuconolactone decarboxylase: Bcav_4122, Bcav_4132.
* 3'-AMP <=> Adenosine. 3'-AMP + H2O <=> Adenosine + Orthophosphate (R01562, EC 3.1.3.6). Catalysed by 5'/3'-nucleotidase: Bcav_3494.
* 3'-UMP <=> Uridine. 3'-UMP + H2O <=> Uridine + Orthophosphate (R01877, EC 3.1.3.6). Catalysed by 5'/3'-nucleotidase: Bcav_3494.
* Carbamate <=> Carbamoyl phosphate. ATP + Carbamate <=> ADP + Carbamoyl phosphate (R01395, EC 2.7.2.2, 6.3.5.5). Catalysed by carbamate kinase: Bcav_0583; carbamoyl-phosphate synthase large subunit: Bcav_2038; carbamoyl-phosphate synthase small subunit: Bcav_2037.
* D-Allose 6-phosphate <=> D-Allulose 6-phosphate (R09030, EC 5.3.1.6). Catalysed by ribose 5-phosphate isomerase B: Bcav_1505, Bcav_1548, Bcav_2620.
* L-Selenocysteine <=> L-Alanine + Hydrogen selenide. L-Selenocysteine + Reduced acceptor <=> Hydrogen selenide + L-Alanine + Acceptor (R03599, EC 4.4.1.16). Catalysed by cysteine desulfurase / selenocysteine lyase: Bcav_2336.
* 2-Dehydro-3-deoxy-L-fuconate <=> L-Fuconate. L-Fuconate <=> 2-Dehydro-3-deoxy-L-fuconate + H2O (R03688, EC 4.2.1.68). Catalysed by L-fuconate dehydratase: Bcav_4070.
* Phylloquinone <=> Phylloquinol. Phylloquinone + NADH + H+ <=> Phylloquinol + NAD+ (R03816, EC 1.6.5.2). Catalysed by NAD(P)H dehydrogenase (quinone): Bcav_1070, Bcav_2683.
* Glutaminyl-tRNA <=> L-Glutamyl-tRNA(Gln). Glutaminyl-tRNA + L-Glutamate + Orthophosphate + ADP <=> L-Glutamyl-tRNA(Gln) + L-Glutamine + ATP + H2O (R03905, EC 6.3.5.7). Catalysed by aspartyl-tRNA(Asn)/glutamyl-tRNA(Gln) amidotransferase subunit A: Bcav_1384; aspartyl-tRNA(Asn)/glutamyl-tRNA(Gln) amidotransferase subunit B: Bcav_1385; aspartyl-tRNA(Asn)/glutamyl-tRNA(Gln) amidotransferase subunit C: Bcav_1383.
* 3'-CMP <=> Cytidine. 3'-CMP + H2O <=> Cytidine + Orthophosphate (R02370, EC 3.1.3.6). Catalysed by 5'/3'-nucleotidase: Bcav_3494.
* Globoside <=> alpha-D-Galactosyl-(1->4)-beta-D-galactosyl-(1->4)-beta-D-glucosyl-(1<->1)-ceramide. alpha-D-Galactosyl-(1->4)-beta-D-galactosyl-(1->4)-beta-D-glucosyl-(1<->1)-ceramide + N-Acetyl-D-galactosamine <=> Globoside + H2O (R04184, EC 3.2.1.52). Catalysed by hexosaminidase: Bcav_0947, Bcav_1293, Bcav_3043.
* alpha-D-Galactosyl-(1->4)-beta-D-galactosyl-(1->4)-beta-D-glucosyl-(1<->1)-ceramide <=> Lactosylceramide. alpha-D-Galactosyl-(1->4)-beta-D-galactosyl-(1->4)-beta-D-glucosyl-(1<->1)-ceramide + H2O <=> D-Galactose + Lactosylceramide (R03618, EC 3.2.1.22). Catalysed by alpha-galactosidase: Bcav_0053, Bcav_0130, Bcav_0943, Bcav_2816.
* 2-Methylbut-2-enoyl-CoA <=> (S)-2-Methylbutanoyl-CoA. (S)-2-Methylbutanoyl-CoA + Acceptor <=> 2-Methylbut-2-enoyl-CoA + Reduced acceptor (R03172, EC 1.3.8.5). Catalysed by short-chain 2-methylacyl-CoA dehydrogenase: Bcav_3850.
* N-Acetyl-D-galactosaminyl-(N-acetylneuraminyl)-D-galactosyl-D-glucosylceramide <=> GM3. N-Acetyl-D-galactosaminyl-(N-acetylneuraminyl)-D-galactosyl-D-glucosylceramide + H2O <=> GM3 + N-Acetyl-D-galactosamine (R04586, EC 3.2.1.52). Catalysed by hexosaminidase: Bcav_0947, Bcav_1293, Bcav_3043.
* GM3 <=> Lactosylceramide. Lactosylceramide + N-Acetylneuraminate <=> GM3 + H2O (R03491, EC 3.2.1.18). Catalysed by sialidase-1: Bcav_1436, Bcav_1440.
* Phenylpropanoate <=> cis-3-(Carboxy-ethyl)-3,5-cyclo-hexadiene-1,2-diol. Phenylpropanoate + Oxygen + NADH + H+ <=> cis-3-(Carboxy-ethyl)-3,5-cyclo-hexadiene-1,2-diol + NAD+ (R06782, EC 1.14.12.19). Catalysed by 3-phenylpropionate/trans-cinnamate dioxygenase ferredoxin reductase component: Bcav_2649, Bcav_3010; 3-phenylpropionate/trans-cinnamate dioxygenase ferredoxin component: Bcav_2338.
* 5-Hydroxyindoleacetaldehyde <=> 5-Hydroxyindoleacetate. 5-Hydroxyindoleacetaldehyde + NAD+ + H2O <=> 5-Hydroxyindoleacetate + H+ + NADH (R04903, EC 1.2.1.3). Catalysed by aldehyde dehydrogenase (NAD+): Bcav_0209.
* L-Selenocysteine <=> L-Selenocystathionine. O-Phosphorylhomoserine + L-Selenocysteine <=> L-Selenocystathionine + Orthophosphate (R04944, EC 2.5.1.48). Catalysed by cystathionine gamma-synthase: Bcav_1055, Bcav_1594.
* L-Selenocystathionine <=> Selenohomocysteine. L-Selenocystathionine + H2O <=> Selenohomocysteine + Ammonia + Pyruvate (R04941, EC 4.4.1.13). Catalysed by cysteine-S-conjugate beta-lyase: Bcav_0562.
* Selenohomocysteine <=> L-Selenomethionine. Selenohomocysteine + 5-Methyltetrahydropteroyltri-L-glutamate <=> L-Selenomethionine + Tetrahydropteroyltri-L-glutamate (R09365, EC 2.1.1.14). Catalysed by 5-methyltetrahydropteroyltriglutamate--homocysteine methyltransferase: Bcav_0239.
* L-Selenomethionine <=> Selenomethionyl-tRNA(Met). ATP + L-Selenomethionine + tRNA(Met) <=> AMP + Diphosphate + Selenomethionyl-tRNA(Met) (R04773, EC 6.1.1.10). Catalysed by methionyl-tRNA synthetase: Bcav_0971.
* L-Selenocysteine <=> L-Selenocystathionine. O-Succinyl-L-homoserine + L-Selenocysteine <=> L-Selenocystathionine + Succinate (R04946, EC 2.5.1.48). Catalysed by cystathionine gamma-synthase: Bcav_1055, Bcav_1594.
* GA2 <=> Lactosylceramide. GA2 + H2O <=> Lactosylceramide + N-Acetyl-D-galactosamine (R03492, EC 3.2.1.52). Catalysed by hexosaminidase: Bcav_0947, Bcav_1293, Bcav_3043.
* Guanosine 3'-phosphate <=> Guanosine. Guanosine 3'-phosphate + H2O <=> Guanosine + Orthophosphate (R02148, EC 3.1.3.6). Catalysed by 5'/3'-nucleotidase: Bcav_3494.
* trans-3-Chloroacrylic acid <=> trans-3-Chloroallyl aldehyde. trans-3-Chloroallyl aldehyde + H2O <=> trans-3-Chloroacrylic acid + 2 H+ (R05237, EC 1.2.1.3). Catalysed by aldehyde dehydrogenase (NAD+): Bcav_0209.
* trans-3-Chloroallyl aldehyde <=> trans-3-Chloro-2-propene-1-ol. trans-3-Chloro-2-propene-1-ol + NAD+ <=> trans-3-Chloroallyl aldehyde + NADH + H+ (R05233, EC 1.1.1.1). Catalysed by alcohol dehydrogenase: Bcav_3663.
* cis-3-Chloroacrylic acid <=> cis-3-Chloroallyl aldehyde. cis-3-Chloroallyl aldehyde + H2O <=> cis-3-Chloroacrylic acid + 2 H+ (R05238, EC 1.2.1.3). Catalysed by aldehyde dehydrogenase (NAD+): Bcav_0209.
* cis-3-Chloroallyl aldehyde <=> cis-3-Chloro-2-propene-1-ol. cis-3-Chloro-2-propene-1-ol + NAD+ <=> cis-3-Chloroallyl aldehyde + NADH + H+ (R05234, EC 1.1.1.1). Catalysed by alcohol dehydrogenase: Bcav_3663.
* Chloroacetic acid <=> Chloroacetaldehyde. Chloroacetaldehyde + NAD+ + H2O <=> Chloroacetic acid + NADH + H+ (R05286, EC 1.2.1.3). Catalysed by aldehyde dehydrogenase (NAD+): Bcav_0209.
* Chloroacetic acid <=> Glycolate. Chloroacetic acid + H2O <=> Glycolate + Hydrochloric acid (R05287, EC 3.8.1.2). Catalysed by 2-haloacid dehalogenase: Bcav_2047.
* Adipate semialdehyde <=> Adipate. Adipate semialdehyde + NADP+ + H2O <=> Adipate + NADPH + H+ (R05099, EC 1.2.1.4). Catalysed by NADP-dependent aldehyde dehydrogenase: Bcav_0786.
* cis-2-Chloro-4-carboxymethylenebut-2-en-1,4-olide <=> 2-Chloromaleylacetate. cis-2-Chloro-4-carboxymethylenebut-2-en-1,4-olide + H2O <=> 2-Chloromaleylacetate (R05511, EC 3.1.1.45). Catalysed by carboxymethylenebutenolidase: Bcav_2276.
* 4-Chlorocatechol <=> 5-Chloro-2-hydroxymuconic semialdehyde. 4-Chlorocatechol + Oxygen <=> 5-Chloro-2-hydroxymuconic semialdehyde (R05406, EC 1.13.11.2). Catalysed by catechol 2,3-dioxygenase: Bcav_0474.
* L-Allothreonine <=> Glycine. L-Allothreonine <=> Glycine + Acetaldehyde (R06171, EC 4.1.2.48). Catalysed by threonine aldolase: Bcav_0329.
* (R)-Lipoate <=> Lipoyl-AMP. ATP + (R)-Lipoate <=> Diphosphate + Lipoyl-AMP (R07770, EC 6.3.1.20). Catalysed by lipoate---protein ligase: Bcav_1428.
* 4-Fluoromuconolactone <=> 2-Maleylacetate. 4-Fluoromuconolactone + H2O <=> 2-Maleylacetate + Hydrofluoric acid (R08121, EC 3.1.1.45). Catalysed by carboxymethylenebutenolidase: Bcav_2276.
* 1D-chiro-Inositol <=> 1-Keto-D-chiro-inositol. 1D-chiro-Inositol + NAD+ <=> 1-Keto-D-chiro-inositol + NADH + H+ (R09951, EC 1.1.1.369). Catalysed by myo-inositol 2-dehydrogenase / D-chiro-inositol 1-dehydrogenase: Bcav_0731.
* Linamarin <=> Acetone cyanohydrin. Linamarin + H2O <=> Acetone cyanohydrin + beta-D-Glucose (R10040, EC 3.2.1.21). Catalysed by beta-glucosidase: Bcav_1318, Bcav_3577, Bcav_4044; beta-glucosidase: Bcav_2840.
* (S)-2-Aminobutanoate <=> 2-Oxobutanoate. (S)-2-Aminobutanoate + 2-Oxoglutarate <=> 2-Oxobutanoate + L-Glutamate (R10991, EC 2.6.1.42). Catalysed by branched-chain amino acid aminotransferase: Bcav_1418, Bcav_1977.
* (R)-Lipoate <=> Enzyme N6-(lipoyl)lysine. ATP + (R)-Lipoate + [Lipoyl-carrier protein]-L-lysine <=> Protein N6-(lipoyl)lysine + AMP + Diphosphate (R11143, EC 6.3.1.20). Catalysed by lipoate---protein ligase: Bcav_1428.
* (R)-Lipoate <=> Lipoylprotein. ATP + (R)-Lipoate + Glycine cleavage system H <=> Lipoylprotein + AMP + Diphosphate (R12433, EC 6.3.1.20). Catalysed by lipoate---protein ligase: Bcav_1428.
* Dihydrolipoate <=> Dihydrolipoyl-AMP. ATP + Dihydrolipoate <=> Dihydrolipoyl-AMP + Diphosphate (R12434). Catalysed by lipoate---protein ligase: Bcav_1428.
* Daidzin <=> Daidzein. Daidzin + H2O <=> Daidzein + beta-D-Glucose (R13051, EC 3.2.1.21). Catalysed by beta-glucosidase: Bcav_1318, Bcav_3577, Bcav_4044; beta-glucosidase: Bcav_2840.
* Acyl-[acyl-carrier protein] + Malonyl-[acyl-carrier protein] <=> 3-Oxoacyl-[acyl-carrier protein] + CO2 + Acyl-carrier protein (R02768, EC 2.3.1.179). Catalysed by 3-oxoacyl-[acyl-carrier-protein] synthase II: Bcav_1804.

Other genes on the map:
* Bcav_1301: ATP synthase F0, A subunit [K02108]
* Bcav_1303: ATP synthase F0, B subunit [K02109]
* Bcav_1302: ATP synthase F0, C subunit [K02110]
* Bcav_1305: ATP synthase F1, alpha subunit [K02111; EC 7.1.2.2, 7.2.2.1]
* Bcav_1307: ATP synthase F1, beta subunit [K02112; EC 7.1.2.2, 7.2.2.1]
* Bcav_1304: ATP synthase F1, delta subunit [K02113]
* Bcav_1308: H+transporting two-sector ATPase delta/epsilon subunit [K02114]
* Bcav_1306: ATP synthase F1, gamma subunit [K02115]
* Bcav_1886: cytochrome c oxidase, subunit I [K02274; EC 7.1.1.9]
* Bcav_1885: cytochrome c oxidase, subunit II [K02275; EC 7.1.1.9]
* Bcav_1892: cytochrome c oxidase subunit III [K02276; EC 7.1.1.9]
* Bcav_1703: RbsD or FucU transport [K02431; EC 5.1.3.29]
* Bcav_0591: glucosamine/galactosamine-6-phosphate isomerase [K02564; EC 3.5.99.6]
* Bcav_2749: glucosamine-6-phosphate isomerase [K02564; EC 3.5.99.6]
* Bcav_3353: glucosamine/galactosamine-6-phosphate isomerase [K02564; EC 3.5.99.6]
* Bcav_2416: Peptidoglycan glycosyltransferase [K03587; EC 3.4.16.4]
* Bcav_1029: NADH dehydrogenase [K03885; EC 1.6.5.9]
* Bcav_2138: NADH dehydrogenase [K03885; EC 1.6.5.9]
* Bcav_3526: FAD-dependent pyridine nucleotide-disulphide oxidoreductase [K03885; EC 1.6.5.9]
* Bcav_1891: cytochrome c class I [K03889; EC 7.1.1.8]
* Bcav_1890: Rieske (2Fe-2S) domain protein [K03890; EC 7.1.1.8]
* Bcav_1889: Cytochrome b/b6 domain protein [K03891; EC 7.1.1.8]
* Bcav_0028: Peptidoglycan glycosyltransferase [K05364]
* Bcav_0697: D-alanyl-D-alaninecarboxypeptidase/D-alanyl-D-al anine-endopeptidase [K07259; EC 3.4.16.4, 3.4.21.-]
* Bcav_2708: peptidase M15B and M15C DD-carboxypeptidase VanY/endolysin [K07260; EC 3.4.17.14]
* Bcav_1008: conserved hypothetical protein [K14340; EC 2.4.1.-]
* Bcav_3582: DoxX family protein [K16937; EC 1.8.5.2]
* Bcav_0388: N-acylglucosamine 2-epimerase [K18479; EC 5.3.1.31]
* Bcav_1887: putative integral membrane protein [K27109; EC 7.1.1.9]

Modules complete in this genome:
* Valine/isoleucine biosynthesis, pyruvate => valine / 2-oxobutanoate => isoleucine (M00019)
* Serine biosynthesis, glycerate-3P => serine (M00020)
* Cysteine biosynthesis, serine => cysteine (M00021)
* C10-C20 isoprenoid biosynthesis, bacteria (M00364)
* C10-C20 isoprenoid biosynthesis, archaea (M00365)
* Histidine biosynthesis, PRPP => histidine (M00026)
* Ornithine biosynthesis, glutamate => ornithine (M00028)
* Methionine degradation (M00035)
* De novo purine biosynthesis, PRPP + glutamine => IMP (M00048)
* Adenine ribonucleotide biosynthesis, IMP => ADP,ATP (M00049)
* Guanine ribonucleotide biosynthesis, IMP => GDP,GTP (M00050)
* Pyrimidine ribonucleotide biosynthesis, UMP => UDP/UTP,CDP/CTP (M00052)
* Deoxyribonucleotide biosynthesis, ADP/GDP/CDP/UDP => dATP/dGTP/dCTP/dUTP (M00053)
* beta-Oxidation, acyl-CoA synthesis (M00086)
* Histidine degradation, histidine => N-formiminoglutamate => glutamate (M00045)
* NADH:quinone oxidoreductase, prokaryotes (M00144)
* Succinate dehydrogenase, prokaryotes (M00149)
* Citrate cycle, first carbon oxidation, oxaloacetate => 2-oxoglutarate (M00010)
* Citrate cycle, second carbon oxidation, 2-oxoglutarate => oxaloacetate (M00011)
* Glycolysis, core module involving three-carbon compounds (M00002)
* Pentose phosphate pathway (Pentose phosphate cycle) (M00004)
* PRPP biosynthesis, ribose-5P => PRPP (M00005)
* Pentose phosphate pathway, oxidative phase, glucose-6P => ribulose-5P (M00006)
* NAD biosynthesis, aspartate => quinolinate => NAD (M00115)
* Pentose phosphate pathway, non-oxidative phase, fructose-6P => ribose-5P (M00007)
* Citrate cycle (TCA cycle, Krebs cycle) (M00009)
* Proline biosynthesis, glutamate => proline (M00015)
* Lysine biosynthesis, succinyl-DAP pathway, aspartate => lysine (M00016)
* Methionine biosynthesis, aspartate => homoserine => methionine (M00017)
* Threonine biosynthesis, aspartate => homoserine => threonine (M00018)
* Coenzyme A biosynthesis, pantothenate => CoA (M00120)
* C5 isoprenoid biosynthesis, non-mevalonate pathway (M00096)
* Cytochrome bc1 complex respiratory unit (M00151)
* Cytochrome c oxidase, prokaryotes (M00155)
* UDP-Glc biosynthesis, Glc => UDP-Glc (M00549)
* Glycine cleavage system (M00621)
* Galactose degradation, Leloir pathway, galactose => alpha-D-glucose-1P (M00632)
* UDP-Gal biosynthesis, Gal => UDP-Gal (M00554)
* Dissimilatory nitrate reduction, nitrate => ammonia (M00530)
* Isoleucine biosynthesis, threonine => 2-oxobutanoate => isoleucine (M00570)
* F-type ATPase, prokaryotes and chloroplasts (M00157)
* Phosphate acetyltransferase-acetate kinase pathway, acetyl-CoA => acetate (M00579)
* Leucine biosynthesis, 2-oxoisovalerate => 2-oxoisocaproate (M00432)
* CAM (Crassulacean acid metabolism), dark (M00168)
* Pyruvate oxidation, pyruvate => acetyl-CoA (M00307)
* Arginine biosynthesis, ornithine => arginine (M00844)
* Siroheme biosynthesis, glutamyl-tRNA => siroheme (M00846)
* dTDP-L-Rha biosynthesis, Glc-1P => dTDP-L-Rha (M00793)
* Lipoic acid biosynthesis, plants and bacteria, octanoyl-ACP => dihydrolipoyl-E2/H (M00881)
* Pyrimidine deoxyribonucleotide biosynthesis, UDP => dTTP (M00938)
* Proline degradation, proline => glutamate (M00970)
* Heme biosynthesis, bacteria, glutamyl-tRNA => coproporphyrin III => heme (M00926)
* UDP-GlcNAc biosynthesis, prokaryotes, Fru-6P => UDP-GlcNAc (M00909)
* Pyridoxal phosphate biosynthesis, R5P + glyceraldehyde-3P + glutamine => pyridoxal-P (M00916)
* UDP-MurNAc biosynthesis, Fru-6P => UDP-MurNAc (M00995)
* Ornithine-ammonia cycle (M00978)
* UDP-ManNAcA biosynthesis, UDP-GlcNAc => UDP-ManNAcA (M01014)
* UDP-Galf biosynthesis, UDP-Glc => UDP-Galf (M01004)
* Methylcitrate cycle (M00982)
* GDP-Man biosynthesis, Fru-6P => GDP-Man (M01000)

Related pathways:
* Glycolysis / Gluconeogenesis; Citrate cycle (TCA cycle); Pentose phosphate pathway; Pentose and glucuronate interconversions; Fructose and mannose metabolism; Galactose metabolism; Ascorbate and aldarate metabolism; Fatty acid biosynthesis; Fatty acid degradation; Ubiquinone and other terpenoid-quinone biosynthesis; Oxidative phosphorylation; Arginine biosynthesis; Purine metabolism; Pyrimidine metabolism; Alanine, aspartate and glutamate metabolism; Glycine, serine and threonine metabolism; Monobactam biosynthesis; Cysteine and methionine metabolism; Valine, leucine and isoleucine degradation; Valine, leucine and isoleucine biosynthesis; Lysine biosynthesis; Lysine degradation; Penicillin and cephalosporin biosynthesis; Arginine and proline metabolism; Carbapenem biosynthesis; Histidine metabolism; Tyrosine metabolism; Phenylalanine metabolism; Chlorocyclohexane and chlorobenzene degradation; Benzoate degradation; Fluorobenzoate degradation; Tryptophan metabolism; Phenylalanine, tyrosine and tryptophan biosynthesis; Novobiocin biosynthesis; beta-Alanine metabolism; Taurine and hypotaurine metabolism; Selenocompound metabolism; Cyanoamino acid metabolism; D-Amino acid metabolism; Glutathione metabolism; Starch and sucrose metabolism; Other glycan degradation; Other types of O-glycan biosynthesis; Mannose type O-glycan biosynthesis; Amino sugar and nucleotide sugar metabolism; Streptomycin biosynthesis; Polyketide sugar unit biosynthesis; Acarbose and validamycin biosynthesis; Lipopolysaccharide biosynthesis; O-Antigen nucleotide sugar biosynthesis; O-Antigen repeat unit biosynthesis; Exopolysaccharide biosynthesis; Peptidoglycan biosynthesis; Teichoic acid biosynthesis; Glycerolipid metabolism; Inositol phosphate metabolism; Glycerophospholipid metabolism; alpha-Linolenic acid metabolism; Sphingolipid metabolism; Pyruvate metabolism; Xylene degradation; Toluene degradation; Chloroalkane and chloroalkene degradation; Naphthalene degradation; Aminobenzoate degradation; Glyoxylate and dicarboxylate metabolism; Propanoate metabolism; Styrene degradation; Butanoate metabolism; C5-Branched dibasic acid metabolism; One carbon pool by folate; Methane metabolism; Thiamine metabolism; Riboflavin metabolism; Vitamin B6 metabolism; Nicotinate and nicotinamide metabolism; Pantothenate and CoA biosynthesis; Biotin metabolism; Lipoic acid metabolism; Folate biosynthesis; Porphyrin metabolism; Terpenoid backbone biosynthesis; Carotenoid biosynthesis; Pinene, camphor and geraniol degradation; Nitrogen metabolism; Sulfur metabolism; Caprolactam degradation; Degradation of flavonoids; Biosynthesis of various plant secondary metabolites; Biosynthesis of unsaturated fatty acids; Biosynthesis of enediyne antibiotics
